Methionine and cysteine metabolism in Salmonella enterica subsp houtenae serovar 16 z4 z32 str RKS3027
Subsystem of AGORA2 Salmonella enterica subsp houtenae serovar 16 z4 z32 str RKS3027, a genome-scale metabolic model of Salmonella enterica subsp houtenae serovar 16 z4 z32 str RKS3027, version 2.01. It holds 20 reactions and 24 genes.

1. Methyltransferase, EC 2.1.1.-
   5 Methyltetrahydropteroyltri L glutamate + S-Adenosyl-L-homocysteine + H+ <-> S-Adenosyl-L-methionine + Tetrahydropteroyltri L glutamate  (cytosol)
   Genes: D088_RS1000000988895

2. S-adenosylhomocysteine nucleosidase reversible, EC 3.2.2.9
   S-Adenosyl-L-homocysteine + H2O <-> Adenine + S-Ribosyl-L-homocysteine  (cytosol)
   Genes: D088_RS1000000973265 and D088_RS1000000973265

3. S-ribosylhomocysteine cleavage enzyme, EC 4.4.1.21
   S-Ribosyl-L-homocysteine -> 4,5-dihydroxy-2,3-pentanedione + L-homocysteine  (cytosol)
   Genes: D088_RS1000000983785

4. Cystathionine Beta-Synthase, EC 4.2.1.22
   L-homocysteine + L-serine -> L-cystathionine + H2O  (cytosol)
   Genes: 1240348.7.2371_5.peg or 1240348.7.2380_7.peg or 1240348.7.374_7.peg

5. cystathionine b-lyase, EC 4.4.1.8
   L-cystathionine + H2O -> L-homocysteine + Ammonium + Pyruvate  (cytosol)
   Genes: 1240348.7.2960_18.peg

6. Methionine Synthase, EC 2.1.1.13
   5-Methyltetrahydrofolate + L-homocysteine -> H+ + L-methionine + 5,6,7,8-Tetrahydrofolate  (cytosol)
   Genes: 1240348.7.3943.peg

7. Methionine Adenosyltransferase, EC 2.5.1.6
   ATP + H2O + L-methionine -> S-Adenosyl-L-methionine + phosphate + Diphosphate  (cytosol)
   Genes: D088_RS1000000985155

8. L-methionine-S-oxide reductase, reversible, EC 1.8.4.13, 1.8.4.14
   L-Methionine Sulfoxide + Reduced thioredoxin <-> H2O + L-methionine + Oxidized thioredoxin  (cytosol)
   Genes: D088_RS1000000990810

9. cysteine synthase (Thiosulfate), EC 2.5.1.47
   O-Acetyl-L-serine + Reduced thioredoxin + thiosulfate(2-) <-> Acetate + L-cysteine + H+ + Sulfite + Oxidized thioredoxin  (cytosol)
   Genes: D088_RS1000000982655

10. Cysteine Desulfhydrase, EC 4.4.1.1
   L-cysteine + H2O -> Hydrogen sulfide + Ammonium + Pyruvate  (cytosol)
   Genes: D088_RS1000000985335

11. cysteine synthase, EC 2.5.1.47
   O-Acetyl-L-serine + Hydrogen sulfide -> Acetate + L-cysteine + H+  (cytosol)
   Genes: 1240348.7.2371_5.peg or 1240348.7.2380_7.peg or 1240348.7.374_7.peg

12. O-Acetyl-L-homoserine succinate-lyase (adding cysteine), EC 2.5.1.48
   O-Acetyl-L-homoserine + L-cysteine -> Acetate + L-cystathionine + H+  (cytosol)
   Genes: 1240348.7.3292.peg or 1240348.7.3876.peg

13. O-succinylhomoserine lyase reversible, EC 4.2.99.9
   L-cysteine + O-Succinyl-L-homoserine <-> L-cystathionine + H+ + Succinate  (cytosol)
   Genes: D088_RS1000000986905 or D088_RS1000000989555

14. O-succinylhomoserine lyase (elimination), reversible, EC 4.2.99.9
   H2O + O-Succinyl-L-homoserine <-> 2-Oxobutanoate + H+ + Ammonium + Succinate  (cytosol)
   Genes: D088_RS1000000986905 or D088_RS1000000989555

15. 5 methyltetrahydropteroyltriglutamate homocysteine S methyltransferase, EC 2.1.1.14
   5 Methyltetrahydropteroyltri L glutamate + L-homocysteine -> L-methionine + Tetrahydropteroyltri L glutamate  (cytosol)
   Genes: 1240348.7.3729_18.peg

16. homoserine O-succinyltransferase, EC 2.3.1.46
   L-homoserine + Succinyl-CoA -> CoA + O-Succinyl-L-homoserine  (cytosol)
   Genes: 1240348.7.3936.peg

17. RE3009C
   Phosphoadenosine phosphosulfate + Reduced thioredoxin -> 2 H+ + adenosine 3,5-bismonophosphate(4-) + Sulfite + Oxidized thioredoxin  (cytosol)
   Genes: unknown gene and D088_RS1000000984530

18. Serine acetyltransferase (EC 2.3.1.30)
   Acetyl-CoA + L-serine -> O-Acetyl-L-serine + CoA  (cytosol)
   Genes: 1240348.7.3483_1.peg

19. 2-keto-4-methylthiobutyrate transamination, EC 2.6.1.5, 2.6.1.57
   2-keto-4-methylthiobutyrate + L-glutamate -> 2-Oxoglutarate + L-methionine  (cytosol)
   Genes: D088_RS1000000974680

20. L-Serine Ammonia-Lyase Ec:4.3.1.17
   L-serine -> Ammonium + Pyruvate  (cytosol)
   Genes: (D088_RS1000000980065 or D088_RS1000000985930 or D088_RS1000000984635) and (D088_RS1000000985930 or D088_RS1000000980065 or D088_RS1000000984635)